AGORA2 Escherichia coli DEC14A: Fatty acid synthesis
Organism: Escherichia coli DEC14A
133 reactions and 15 genes.

1. 10-methyl-trans-undec-2-enoyl-ACPNAD+ oxidoreductase (A-specific) (EAR10M11x), EC 1.3.1.9
   10-methyl-trans-undec-2-enoyl-ACP + H+ + NADH -> 10-methyl-undecanoyl-ACP + NAD+  (cytosol)
   Genes: BE34_RS15930

2. 10-methyl-undecanoyl-ACPmalonyl-[acyl-carrier-protein] C-acyltransferase (decarboxylating) (3OAS10M11), EC 2.3.1.41
   10-methyl-undecanoyl-ACP + H+ + Malonyl-[acyl-carrier protein] -> 12-methyl-3-oxo-tridecanoyl-ACP + acyl carrier protein + CO2  (cytosol)
   Genes: BE34_RS16770 and BE34_RS16750

3. 12-methyl-3-oxo-tridecanoyl-ACPNADP+ oxidoreductase (3OAR12M13), EC 1.1.1.100
   12-methyl-3-oxo-tridecanoyl-ACP + H+ + NADPH <-> 12-methyl-3-hydroxy-tridecanoyl-ACP + NADP+  (cytosol)
   Genes: BE34_RS01385 or BE34_RS00300 or BE34_RS16760

4. Fatty-acyl-ACP synthase (n-C14:0ACP), reversed (FAS140ACPrev)
   acyl carrier protein + CO2 + H2O + Myristoyl-ACP (n-C14:0ACP) + 2 NADP+ -> Dodecanoyl-ACP (n-C12:0ACP) + 3 H+ + Malonyl-[acyl-carrier protein] + 2 NADPH  (cytosol)

5. 3-oxoacyl-[acyl-carrier-protein] synthase (n-C14:0) (3OAS140), EC 2.3.1.41
   Dodecanoyl-ACP (n-C12:0ACP) + H+ + Malonyl-[acyl-carrier protein] -> 3-Oxotetradecanoyl-[acyl-carrier protein] + acyl carrier protein + CO2  (cytosol)
   Genes: (BE34_RS16750 and BE34_RS16770) or BE34_RS10740

6. 3-oxoacyl-[acyl-carrier-protein] reductase (n-C14:0) (3OAR140), EC 1.1.1.100
   3-Oxotetradecanoyl-[acyl-carrier protein] + H+ + NADPH <-> (R)-3-Hydroxytetradecanoyl-[acyl-carrier protein] + NADP+  (cytosol)
   Genes: BE34_RS00300 or BE34_RS16760 or BE34_RS01385

7. 3-hydroxyacyl-[acyl-carrier-protein] dehydratase (n-C14:0) (3HAD140), EC 4.2.1.59
   (R)-3-Hydroxytetradecanoyl-[acyl-carrier protein] -> H2O + trans-Tetradec-2-enoyl-[acyl-carrier protein]  (cytosol)

8. enoyl-[acyl-carrier-protein] reductase (NADH) (n-C14:0) (EAR140x), EC 1.3.1.9
   H+ + NADH + trans-Tetradec-2-enoyl-[acyl-carrier protein] -> Myristoyl-ACP (n-C14:0ACP) + NAD+  (cytosol)
   Genes: BE34_RS15930

9. 3-oxoacyl-[acyl-carrier-protein] synthase (n-C16:0) (3OAS160), EC 2.3.1.41
   H+ + Malonyl-[acyl-carrier protein] + Myristoyl-ACP (n-C14:0ACP) -> 3-Oxohexadecanoyl-[acyl-carrier protein] + acyl carrier protein + CO2  (cytosol)
   Genes: (BE34_RS16750 and BE34_RS16770) or BE34_RS10740

10. 3-oxoacyl-[acyl-carrier-protein] reductase (n-C16:0) (3OAR160), EC 1.1.1.100
   3-Oxohexadecanoyl-[acyl-carrier protein] + H+ + NADPH <-> R-3-hydroxypalmitoyl-[acyl-carrier protein] + NADP+  (cytosol)
   Genes: BE34_RS01385 or BE34_RS16760 or BE34_RS00300

11. 3-hydroxyacyl-[acyl-carrier-protein] dehydratase (n-C16:0) (3HAD160), EC 4.2.1.59
   R-3-hydroxypalmitoyl-[acyl-carrier protein] -> H2O + trans-Hexadec-2-enoyl-[acyl-carrier protein]  (cytosol)

12. enoyl-[acyl-carrier-protein] reductase (NADH) (n-C16:0) (EAR160x), EC 1.3.1.9
   H+ + NADH + trans-Hexadec-2-enoyl-[acyl-carrier protein] -> NAD+ + Palmitoyl-ACP (n-C16:0ACP)  (cytosol)
   Genes: BE34_RS15930

13. 3-oxoacyl-[acyl-carrier-protein] synthase (n-C18:0) (3OAS180), EC 2.3.1.41
   H+ + Malonyl-[acyl-carrier protein] + Palmitoyl-ACP (n-C16:0ACP) -> 3-Oxooctadecanoyl-[acyl-carrier protein] + acyl carrier protein + CO2  (cytosol)
   Genes: BE34_RS16770 and BE34_RS16750

14. 3-oxoacyl-[acyl-carrier-protein] reductase (n-C18:0) (3OAR180), EC 1.1.1.100
   3-Oxooctadecanoyl-[acyl-carrier protein] + H+ + NADPH <-> (R)-3-Hydroxyoctadecanoyl-[acyl-carrier protein] + NADP+  (cytosol)
   Genes: BE34_RS16760 or BE34_RS00300 or BE34_RS01385

15. 3-hydroxyacyl-[acyl-carrier-protein] dehydratase (n-C18:0) (3HAD180), EC 4.2.1.59
   (R)-3-Hydroxyoctadecanoyl-[acyl-carrier protein] -> H2O + trans-octadec-2-enoyl-[acyl-carrier protein]  (cytosol)

16. enoyl-[acyl-carrier-protein] reductase (NADH) (n-C18:0) (EAR180x), EC 1.3.1.9
   H+ + NADH + trans-octadec-2-enoyl-[acyl-carrier protein] -> NAD+ + Octadecanoyl-ACP (n-C18:0ACP)  (cytosol)
   Genes: BE34_RS15930

17. 3-oxoacyl-[acyl-carrier-protein] synthase (n-C10:0) (3OAS100), EC 2.3.1.41
   H+ + Malonyl-[acyl-carrier protein] + Octanoyl-ACP (n-C8:0ACP) -> 3-Oxodecanoyl-[acyl-carrier protein] + acyl carrier protein + CO2  (cytosol)
   Genes: (BE34_RS16750 and BE34_RS16770) or BE34_RS10740

18. 3-oxoacyl-[acyl-carrier-protein] reductase (n-C10:0) (3OAR100), EC 1.1.1.100
   3-Oxodecanoyl-[acyl-carrier protein] + H+ + NADPH <-> (R)-3-Hydroxydecanoyl-[acyl-carrier protein] + NADP+  (cytosol)
   Genes: BE34_RS00300 or BE34_RS16760 or BE34_RS01385

19. 3-hydroxyacyl-[acyl-carrier-protein] dehydratase (n-C10:0) (3HAD100), EC 4.2.1.59
   (R)-3-Hydroxydecanoyl-[acyl-carrier protein] -> H2O + trans-Dec-2-enoyl-[acyl-carrier protein]  (cytosol)

20. enoyl-[acyl-carrier-protein] reductase (NADH) (n-C10:0) (EAR100x), EC 1.3.1.9
   H+ + NADH + trans-Dec-2-enoyl-[acyl-carrier protein] -> Decanoyl-ACP (n-C10:0ACP) + NAD+  (cytosol)
   Genes: BE34_RS15930

21. 3-oxoacyl-[acyl-carrier-protein] synthase (n-C12:0) (3OAS120), EC 2.3.1.41
   Decanoyl-ACP (n-C10:0ACP) + H+ + Malonyl-[acyl-carrier protein] -> 3-Oxododecanoyl-[acyl-carrier protein] + acyl carrier protein + CO2  (cytosol)
   Genes: (BE34_RS16750 and BE34_RS16770) or BE34_RS10740

22. 3-oxoacyl-[acyl-carrier-protein] reductase (n-C12:0) (3OAR120), EC 1.1.1.100
   3-Oxododecanoyl-[acyl-carrier protein] + H+ + NADPH <-> (R)-3-Hydroxydodecanoyl-[acyl-carrier protein] + NADP+  (cytosol)
   Genes: BE34_RS01385 or BE34_RS16760 or BE34_RS00300

23. 3-hydroxyacyl-[acyl-carrier-protein] dehydratase (n-C12:0) (3HAD120), EC 4.2.1.59
   (R)-3-Hydroxydodecanoyl-[acyl-carrier protein] -> H2O + trans-Dodec-2-enoyl-[acyl-carrier protein]  (cytosol)

24. enoyl-[acyl-carrier-protein] reductase (NADH) (n-C12:0) (EAR120x), EC 1.3.1.9
   H+ + NADH + trans-Dodec-2-enoyl-[acyl-carrier protein] -> Dodecanoyl-ACP (n-C12:0ACP) + NAD+  (cytosol)
   Genes: BE34_RS15930

25. 10-methyl-dodecanoyl-ACPmalonyl-[acyl-carrier-protein] C-acyltransferase (decarboxylating) (3OAS10M12), EC 2.3.1.41
   10-methyl-dodecanoyl-ACP + H+ + Malonyl-[acyl-carrier protein] -> 12-methyl-3-oxo-tetra-decanoyl-ACP + acyl carrier protein + CO2  (cytosol)
   Genes: BE34_RS16770 and BE34_RS16750

26. 12-methyl-3-oxo-tetra-decanoyl-ACPNADP+ oxidoreductase (3OAR12M14), EC 1.1.1.100
   12-methyl-3-oxo-tetra-decanoyl-ACP + H+ + NADPH <-> 12-methyl-3-hydroxy-tetra-decanoyl-ACP + NADP+  (cytosol)
   Genes: BE34_RS16760 or BE34_RS00300 or BE34_RS01385

27. 12-methyl-3-hydroxy-tetra-decanoyl-ACP hydro-lyase (3HAD12M14), EC 4.2.1.59
   12-methyl-3-hydroxy-tetra-decanoyl-ACP -> 12-methyl-trans-tetra-dec-2-enoyl-ACP + H2O  (cytosol)

28. 12-methyl-trans-tetra-dec-2-enoyl-ACPNAD+ oxidoreductase (A-specific) (EAR12M14x), EC 1.3.1.9
   12-methyl-trans-tetra-dec-2-enoyl-ACP + H+ + NADH -> 12-methyl-tetra-decanoyl-ACP + NAD+  (cytosol)
   Genes: BE34_RS15930

29. 12-methyl-tetra-decanoyl-ACPmalonyl-[acyl-carrier-protein] C-acyltransferase (decarboxylating) (3OAS12M14), EC 2.3.1.41
   12-methyl-tetra-decanoyl-ACP + H+ + Malonyl-[acyl-carrier protein] -> 14-methyl-3-oxo-hexa-decanoyl-ACP + acyl carrier protein + CO2  (cytosol)
   Genes: BE34_RS16770 and BE34_RS16750

30. 14-methyl-3-oxo-hexa-decanoyl-ACPNADP+ oxidoreductase (3OAR14M16), EC 1.1.1.100
   14-methyl-3-oxo-hexa-decanoyl-ACP + H+ + NADPH <-> 14-methyl-3-hydroxy-hexa-decanoyl-ACP + NADP+  (cytosol)
   Genes: BE34_RS01385 or BE34_RS16760 or BE34_RS00300

31. 14-methyl-3-hydroxy-hexa-decanoyl-ACP hydro-lyase (3HAD14M16), EC 4.2.1.59
   14-methyl-3-hydroxy-hexa-decanoyl-ACP -> 14-methyl-trans-hexa-dec-2-enoyl-ACP + H2O  (cytosol)

32. 14-methyl-trans-hexa-dec-2-enoyl-ACPNAD+ oxidoreductase (A-specific) (EAR14M16x), EC 1.3.1.9
   14-methyl-trans-hexa-dec-2-enoyl-ACP + H+ + NADH -> 14-methyl-hexa-decanoyl-ACP + NAD+  (cytosol)
   Genes: BE34_RS15930

33. 11-methyl-dodecanoyl-ACPmalonyl-[acyl-carrier-protein] C-acyltransferase (decarboxylating) (3OAS11M12), EC 2.3.1.41
   11-methyl-dodecanoyl-ACP + H+ + Malonyl-[acyl-carrier protein] -> 13-methyl-3-oxo-tetra-decanoyl-ACP + acyl carrier protein + CO2  (cytosol)
   Genes: BE34_RS16770 and BE34_RS16750

34. 13-methyl-3-oxo-tetra-decanoyl-ACPNADP+ oxidoreductase (3OAR13M14), EC 1.1.1.100
   13-methyl-3-oxo-tetra-decanoyl-ACP + H+ + NADPH <-> 13-methyl-3-hydroxy-tetra-decanoyl-ACP + NADP+  (cytosol)
   Genes: BE34_RS00300 or BE34_RS16760 or BE34_RS01385

35. 13-methyl-3-hydroxy-tetra-decanoyl-ACP hydro-lyase (3HAD13M14), EC 4.2.1.59
   13-methyl-3-hydroxy-tetra-decanoyl-ACP -> 13-methyl-trans-tetra-dec-2-enoyl-ACP + H2O  (cytosol)

36. 13-methyl-trans-tetra-dec-2-enoyl-ACPNAD+ oxidoreductase (A-specific) (EAR13M14x), EC 1.3.1.9
   13-methyl-trans-tetra-dec-2-enoyl-ACP + H+ + NADH -> 13-methyl-tetra-decanoyl-ACP + NAD+  (cytosol)
   Genes: BE34_RS15930

37. 13-methyl-tetra-decanoyl-ACPmalonyl-[acyl-carrier-protein] C-acyltransferase (decarboxylating) (3OAS13M14), EC 2.3.1.41
   13-methyl-tetra-decanoyl-ACP + H+ + Malonyl-[acyl-carrier protein] -> 15-methyl-3-oxo-hexa-decanoyl-ACP + acyl carrier protein + CO2  (cytosol)
   Genes: BE34_RS16770 and BE34_RS16750

38. 15-methyl-3-oxo-hexa-decanoyl-ACPNADP+ oxidoreductase (3OAR15M16), EC 1.1.1.100
   15-methyl-3-oxo-hexa-decanoyl-ACP + H+ + NADPH <-> 15-methyl-3-hydroxy-hexa-decanoyl-ACP + NADP+  (cytosol)
   Genes: BE34_RS00300 or BE34_RS16760 or BE34_RS01385

39. 15-methyl-3-hydroxy-hexa-decanoyl-ACP hydro-lyase (3HAD15M16), EC 4.2.1.59
   15-methyl-3-hydroxy-hexa-decanoyl-ACP -> 15-methyl-trans-hexa-dec-2-enoyl-ACP + H2O  (cytosol)

40. 15-methyl-trans-hexa-dec-2-enoyl-ACPNAD+ oxidoreductase (A-specific) (EAR15M16x), EC 1.3.1.9
   15-methyl-trans-hexa-dec-2-enoyl-ACP + H+ + NADH -> 15-methyl-hexa-decanoyl-ACP + NAD+  (cytosol)
   Genes: BE34_RS15930

41. 12-methyl-tridecanoyl-ACPmalonyl-[acyl-carrier-protein] C-acyltransferase (decarboxylating) (3OAS12M13), EC 2.3.1.41
   12-methyl-tridecanoyl-ACP + H+ + Malonyl-[acyl-carrier protein] -> 14-methyl-3-oxo-pentadecanoyl-ACP + acyl carrier protein + CO2  (cytosol)
   Genes: BE34_RS16770 and BE34_RS16750

42. 14-methyl-3-oxo-pentadecanoyl-ACPNADP+ oxidoreductase (3OAR14M15), EC 1.1.1.100
   14-methyl-3-oxo-pentadecanoyl-ACP + H+ + NADPH <-> 14-methyl-3-hydroxy-pentadecanoyl-ACP + NADP+  (cytosol)
   Genes: BE34_RS00300 or BE34_RS16760 or BE34_RS01385

43. 2-methylpropionyl-ACPmalonyl-[acyl-carrier-protein] C-acyltransferase (decarboxylating) (3OAS2M3), EC 2.3.1.41
   2-methylpropionyl-ACP,isobutyryl-ACP + H+ + Malonyl-[acyl-carrier protein] -> 4-methyl-3-oxo-pentanoyl-ACP + acyl carrier protein + CO2  (cytosol)
   Genes: BE34_RS16750 and BE34_RS16770

44. 4-methyl-3-oxo-pentanoyl-ACPNADP+ oxidoreductase (3OAR4M5), EC 1.1.1.100
   4-methyl-3-oxo-pentanoyl-ACP + H+ + NADPH <-> 4-methyl-3-hydroxy-pentanoyl-ACP + NADP+  (cytosol)
   Genes: BE34_RS00300 or BE34_RS16760 or BE34_RS01385

45. 3-methylbutanoyl-ACPmalonyl-[acyl-carrier-protein] C-acyltransferase (decarboxylating) (3OAS3M4), EC 2.3.1.41
   3-methylbutanoyl-ACP,isovaleryl-ACP + H+ + Malonyl-[acyl-carrier protein] -> 5-methyl-3-oxo-hexanoyl-ACP + acyl carrier protein + CO2  (cytosol)
   Genes: BE34_RS16770 and BE34_RS16750

46. 5-methyl-3-oxo-hexanoyl-ACPNADP+ oxidoreductase (3OAR5M6), EC 1.1.1.100
   5-methyl-3-oxo-hexanoyl-ACP + H+ + NADPH <-> 5-methyl-3-hydroxy-hexanoyl-ACP + NADP+  (cytosol)
   Genes: BE34_RS01385 or BE34_RS00300 or BE34_RS16760

47. 5-methyl-3-hydroxy-hexanoyl-ACP hydro-lyase (3HAD5M6), EC 4.2.1.59
   5-methyl-3-hydroxy-hexanoyl-ACP -> 5-methyl-trans-hex-2-enoyl-ACP + H2O  (cytosol)

48. 5-methyl-trans-hex-2-enoyl-ACPNAD+ oxidoreductase (A-specific) (EAR5M6x), EC 1.3.1.9
   5-methyl-trans-hex-2-enoyl-ACP + H+ + NADH -> 5-methyl-hexanoyl-ACP + NAD+  (cytosol)
   Genes: BE34_RS15930

49. 5-methyl-hexanoyl-ACPmalonyl-[acyl-carrier-protein] C-acyltransferase (decarboxylating) (3OAS5M6), EC 2.3.1.41
   5-methyl-hexanoyl-ACP + H+ + Malonyl-[acyl-carrier protein] -> 7-methyl-3-oxo-octanoyl-ACP + acyl carrier protein + CO2  (cytosol)
   Genes: BE34_RS16770 and BE34_RS16750

50. 7-methyl-3-oxo-octanoyl-ACPNADP+ oxidoreductase (3OAR7M8), EC 1.1.1.100
   7-methyl-3-oxo-octanoyl-ACP + H+ + NADPH <-> 7-methyl-3-hydroxy-octanoyl-ACP + NADP+  (cytosol)
   Genes: BE34_RS01385 or BE34_RS16760 or BE34_RS00300

51. 7-methyl-3-hydroxy-octanoyl-ACP hydro-lyase (3HAD7M8), EC 4.2.1.59
   7-methyl-3-hydroxy-octanoyl-ACP -> 7-methyl-trans-oct-2-enoyl-ACP + H2O  (cytosol)

52. 7-methyl-trans-oct-2-enoyl-ACPNAD+ oxidoreductase (A-specific) (EAR7M8x), EC 1.3.1.9
   7-methyl-trans-oct-2-enoyl-ACP + H+ + NADH -> 7-methyl-octanoyl-ACP + NAD+  (cytosol)
   Genes: BE34_RS15930

53. 7-methyl-octanoyl-ACPmalonyl-[acyl-carrier-protein] C-acyltransferase (decarboxylating) (3OAS7M8), EC 2.3.1.41
   7-methyl-octanoyl-ACP + H+ + Malonyl-[acyl-carrier protein] -> 9-methyl-3-oxo-decanoyl-ACP + acyl carrier protein + CO2  (cytosol)
   Genes: BE34_RS16750 and BE34_RS16770

54. 9-methyl-3-oxo-decanoyl-ACPNADP+ oxidoreductase (3OAR9M10), EC 1.1.1.100
   9-methyl-3-oxo-decanoyl-ACP + H+ + NADPH <-> 9-methyl-3-hydroxy-decanoyl-ACP + NADP+  (cytosol)
   Genes: BE34_RS01385 or BE34_RS00300 or BE34_RS16760

55. 9-methyl-3-hydroxy-decanoyl-ACP hydro-lyase (3HAD9M10), EC 4.2.1.59
   9-methyl-3-hydroxy-decanoyl-ACP -> 9-methyl-trans-dec-2-enoyl-ACP + H2O  (cytosol)

56. 9-methyl-trans-dec-2-enoyl-ACPNAD+ oxidoreductase (A-specific) (EAR9M10x), EC 1.3.1.9
   9-methyl-trans-dec-2-enoyl-ACP + H+ + NADH -> 9-methyl-decanoyl-ACP + NAD+  (cytosol)
   Genes: BE34_RS15930

57. 9-methyl-decanoyl-ACPmalonyl-[acyl-carrier-protein] C-acyltransferase (decarboxylating) (3OAS9M10), EC 2.3.1.41
   9-methyl-decanoyl-ACP + H+ + Malonyl-[acyl-carrier protein] -> 11-methyl-3-oxo-dodecanoyl-ACP + acyl carrier protein + CO2  (cytosol)
   Genes: BE34_RS16770 and BE34_RS16750

58. 11-methyl-3-oxo-dodecanoyl-ACPNADP+ oxidoreductase (3OAR11M12), EC 1.1.1.100
   11-methyl-3-oxo-dodecanoyl-ACP + H+ + NADPH <-> 11-methyl-3-hydroxy-dodecanoyl-ACP + NADP+  (cytosol)
   Genes: BE34_RS01385 or BE34_RS00300 or BE34_RS16760

59. 11-methyl-3-hydroxy-dodecanoyl-ACP hydro-lyase (3HAD11M12), EC 4.2.1.59
   11-methyl-3-hydroxy-dodecanoyl-ACP -> 11-methyl-trans-dodec-2-enoyl-ACP + H2O  (cytosol)

60. 11-methyl-trans-dodec-2-enoyl-ACPNAD+ oxidoreductase (A-specific) (EAR11M12x), EC 1.3.1.9
   11-methyl-trans-dodec-2-enoyl-ACP + H+ + NADH -> 11-methyl-dodecanoyl-ACP + NAD+  (cytosol)
   Genes: BE34_RS15930

61. 4-methyl-3-oxo-hexanoyl-ACPmalonyl-[acyl-carrier-protein] C-acyltransferase (decarboxylating) (3OAS4M3O6), EC 2.3.1.41
   2-methylbutanoyl-ACP,2-methylbutyryl-ACP + H+ + Malonyl-[acyl-carrier protein] -> 4-methyl-3-oxo-hexanoyl-ACP + acyl carrier protein + CO2  (cytosol)
   Genes: BE34_RS16770 and BE34_RS16750

62. 4-methyl-3-oxo-hexanoyl-ACPNADP+ oxidoreductase (3OAR4M6), EC 1.1.1.100
   4-methyl-3-oxo-hexanoyl-ACP + H+ + NADPH <-> 4-methyl-3-hydroxy-hexanoyl-ACP + NADP+  (cytosol)
   Genes: BE34_RS01385 or BE34_RS16760 or BE34_RS00300

63. 4-methyl-3-hydroxy-hexanoyl-ACP hydro-lyase (3HAD4M6), EC 4.2.1.59
   4-methyl-3-hydroxy-hexanoyl-ACP -> 4-methyl-trans-hex-2-enoyl-ACP + H2O  (cytosol)

64. 4-methyl-trans-hex-2-enoyl-ACPNAD+ oxidoreductase (A-specific) (EAR4M6x), EC 1.3.1.9
   4-methyl-trans-hex-2-enoyl-ACP + H+ + NADH -> 4-methyl-hexanoyl-ACP + NAD+  (cytosol)
   Genes: BE34_RS15930

65. 4-methyl-hexanoyl-ACPmalonyl-[acyl-carrier-protein] C-acyltransferase (decarboxylating) (3OAS4M6), EC 2.3.1.41
   4-methyl-hexanoyl-ACP + H+ + Malonyl-[acyl-carrier protein] -> 6-methyl-3-oxo-octanoyl-ACP + acyl carrier protein + CO2  (cytosol)
   Genes: BE34_RS16750 and BE34_RS16770

66. 6-methyl-3-oxo-octanoyl-ACPNADP+ oxidoreductase (3OAR6M8), EC 1.1.1.100
   6-methyl-3-oxo-octanoyl-ACP + H+ + NADPH <-> 6-methyl-3-hydroxy-octanoyl-ACP + NADP+  (cytosol)
   Genes: BE34_RS01385 or BE34_RS16760 or BE34_RS00300

67. 6-methyl-3-hydroxy-octanoyl-ACP hydro-lyase (3HAD6M8), EC 4.2.1.59
   6-methyl-3-hydroxy-octanoyl-ACP -> 6-methyl-trans-oct-2-enoyl-ACP + H2O  (cytosol)

68. 6-methyl-trans-oct-2-enoyl-ACPNAD+ oxidoreductase (A-specific) (EAR6M8x), EC 1.3.1.9
   6-methyl-trans-oct-2-enoyl-ACP + H+ + NADH -> 6-methyl-octanoyl-ACP + NAD+  (cytosol)
   Genes: BE34_RS15930

69. 6-methyl-octanoyl-ACPmalonyl-[acyl-carrier-protein] C-acyltransferase (decarboxylating) (3OAS6M8), EC 2.3.1.41
   6-methyl-octanoyl-ACP + H+ + Malonyl-[acyl-carrier protein] -> 8-methyl-3-oxo-decanoyl-ACP + acyl carrier protein + CO2  (cytosol)
   Genes: BE34_RS16750 and BE34_RS16770

70. 8-methyl-3-oxo-decanoyl-ACPNADP+ oxidoreductase (3OAR8M10), EC 1.1.1.100
   8-methyl-3-oxo-decanoyl-ACP + H+ + NADPH <-> 8-methyl-3-hydroxy-decanoyl-ACP + NADP+  (cytosol)
   Genes: BE34_RS00300 or BE34_RS16760 or BE34_RS01385

71. 8-methyl-3-hydroxy-decanoyl-ACP hydro-lyase (3HAD8M10), EC 4.2.1.59
   8-methyl-3-hydroxy-decanoyl-ACP -> 8-methyl-trans-dec-2-enoyl-ACP + H2O  (cytosol)

72. 8-methyl-trans-dec-2-enoyl-ACPNAD+ oxidoreductase (A-specific) (EAR8M10x), EC 1.3.1.9
   8-methyl-trans-dec-2-enoyl-ACP + H+ + NADH -> 8-methyl-decanoyl-ACP + NAD+  (cytosol)
   Genes: BE34_RS15930

73. 8-methyl-decanoyl-ACPmalonyl-[acyl-carrier-protein] C-acyltransferase (decarboxylating) (3OAS8M10), EC 2.3.1.41
   8-methyl-decanoyl-ACP + H+ + Malonyl-[acyl-carrier protein] -> 10-methyl-3-oxo-dodecanoyl-ACP + acyl carrier protein + CO2  (cytosol)
   Genes: BE34_RS16750 and BE34_RS16770

74. 10-methyl-3-oxo-dodecanoyl-ACPNADP+ oxidoreductase (3OAR10M12), EC 1.1.1.100
   10-methyl-3-oxo-dodecanoyl-ACP + H+ + NADPH <-> 10-methyl-3-hydroxy-dodecanoyl-ACP + NADP+  (cytosol)
   Genes: BE34_RS01385 or BE34_RS16760 or BE34_RS00300

75. 10-methyl-3-hydroxy-dodecanoyl-ACP hydro-lyase (3HAD10M12), EC 4.2.1.59
   10-methyl-3-hydroxy-dodecanoyl-ACP -> 10-methyl-trans-dodec-2-enoyl-ACP + H2O  (cytosol)

76. 10-methyl-trans-dodec-2-enoyl-ACPNAD+ oxidoreductase (A-specific) (EAR10M12x), EC 1.3.1.9
   10-methyl-trans-dodec-2-enoyl-ACP + H+ + NADH -> 10-methyl-dodecanoyl-ACP + NAD+  (cytosol)
   Genes: BE34_RS15930

77. 4-methyl-pentanoyl-ACPmalonyl-[acyl-carrier-protein] C-acyltransferase (decarboxylating) (3OAS4M5), EC 2.3.1.41
   4-methyl-pentanoyl-ACP + H+ + Malonyl-[acyl-carrier protein] -> 6-methyl-3-oxo-heptanoyl-ACP + acyl carrier protein + CO2  (cytosol)
   Genes: BE34_RS16750 and BE34_RS16770

78. 6-methyl-3-oxo-heptanoyl-ACPNADP+ oxidoreductase (3OAR6M7), EC 1.1.1.100
   6-methyl-3-oxo-heptanoyl-ACP + H+ + NADPH <-> 6-methyl-3-hydroxy-heptanoyl-ACP + NADP+  (cytosol)
   Genes: BE34_RS16760 or BE34_RS00300 or BE34_RS01385

79. 3-oxoacyl-[acyl-carrier-protein] synthase (n-C6:0) (3OAS60), EC 2.3.1.41
   Butyryl-ACP (n-C4:0ACP) + H+ + Malonyl-[acyl-carrier protein] -> 3-Oxohexanoyl-[acyl-carrier protein] + acyl carrier protein + CO2  (cytosol)
   Genes: (BE34_RS16770 and BE34_RS16750) or BE34_RS10740

80. 3-oxoacyl-[acyl-carrier-protein] reductase (n-C6:0) (3OAR60), EC 1.1.1.100
   3-Oxohexanoyl-[acyl-carrier protein] + H+ + NADPH <-> (R)-3-Hydroxyhexanoyl-[acyl-carrier protein] + NADP+  (cytosol)
   Genes: BE34_RS01385 or BE34_RS16760 or BE34_RS00300

81. 3-hydroxyacyl-[acyl-carrier-protein] dehydratase (n-C6:0) (3HAD60), EC 4.2.1.59
   (R)-3-Hydroxyhexanoyl-[acyl-carrier protein] -> H2O + trans-Hex-2-enoyl-[acyl-carrier protein]  (cytosol)

82. enoyl-[acyl-carrier-protein] reductase (NADH) (n-C6:0) (EAR60x), EC 1.3.1.9
   H+ + NADH + trans-Hex-2-enoyl-[acyl-carrier protein] -> Hexanoyl-ACP (n-C6:0ACP) + NAD+  (cytosol)
   Genes: BE34_RS15930

83. 3-oxoacyl-[acyl-carrier-protein] synthase (n-C8:0) (3OAS80), EC 2.3.1.41
   H+ + Hexanoyl-ACP (n-C6:0ACP) + Malonyl-[acyl-carrier protein] -> 3-Oxooctanoyl-[acyl-carrier protein] + acyl carrier protein + CO2  (cytosol)
   Genes: (BE34_RS16770 and BE34_RS16750) or BE34_RS10740

84. 3-oxoacyl-[acyl-carrier-protein] reductase (n-C8:0) (3OAR80), EC 1.1.1.100
   3-Oxooctanoyl-[acyl-carrier protein] + H+ + NADPH <-> (R)-3-Hydroxyoctanoyl-[acyl-carrier protein] + NADP+  (cytosol)
   Genes: BE34_RS01385 or BE34_RS00300 or BE34_RS16760

85. 3-hydroxyacyl-[acyl-carrier-protein] dehydratase (n-C8:0) (3HAD80), EC 4.2.1.59
   (R)-3-Hydroxyoctanoyl-[acyl-carrier protein] -> H2O + trans-Oct-2-enoyl-[acyl-carrier protein]  (cytosol)

86. enoyl-[acyl-carrier-protein] reductase (NADH) (n-C8:0) (EAR80x), EC 1.3.1.9
   H+ + NADH + trans-Oct-2-enoyl-[acyl-carrier protein] -> NAD+ + Octanoyl-ACP (n-C8:0ACP)  (cytosol)
   Genes: BE34_RS15930

87. 6-methyl-heptanoyl-ACPmalonyl-[acyl-carrier-protein] C-acyltransferase (decarboxylating) (3OAS6M7), EC 2.3.1.41
   6-methyl-heptanoyl-ACP + H+ + Malonyl-[acyl-carrier protein] -> 8-methyl-3-oxo-nonanoyl-ACP + acyl carrier protein + CO2  (cytosol)
   Genes: BE34_RS16750 and BE34_RS16770

88. 8-methyl-3-oxo-nonanoyl-ACPNADP+ oxidoreductase (3OAR8M9), EC 1.1.1.100
   8-methyl-3-oxo-nonanoyl-ACP + H+ + NADPH <-> 8-methyl-3-hydroxy-nonanoyl-ACP + NADP+  (cytosol)
   Genes: BE34_RS00300 or BE34_RS16760 or BE34_RS01385

89. 8-methyl-nonanoyl-ACPmalonyl-[acyl-carrier-protein] C-acyltransferase (decarboxylating) (3OAS8M9), EC 2.3.1.41
   8-methyl-nonanoyl-ACP + H+ + Malonyl-[acyl-carrier protein] -> 10-methyl-3-oxo-undecanoyl-ACP + acyl carrier protein + CO2  (cytosol)
   Genes: BE34_RS16770 and BE34_RS16750

90. 10-methyl-3-oxo-undecanoyl-ACPNADP+ oxidoreductase (3OAR10M11), EC 1.1.1.100
   10-methyl-3-oxo-undecanoyl-ACP + H+ + NADPH <-> 10-methyl-3-hydroxy-undecanoyl-ACP + NADP+  (cytosol)
   Genes: BE34_RS16760 or BE34_RS00300 or BE34_RS01385

91. beta-ketoacyl-ACP synthase (KAS14), EC 2.3.1.41
   Acetyl-ACP + H+ + Malonyl-[acyl-carrier protein] -> acyl carrier protein + Acetoacetyl-ACP + CO2  (cytosol)
   Genes: (BE34_RS16750 and BE34_RS16770) or BE34_RS10740

92. 3-oxoacyl-[acyl-carrier-protein] reductase (n-C4:0) (3OAR40), EC 1.1.1.100
   Acetoacetyl-ACP + H+ + NADPH <-> (3R)-3-Hydroxyacyl-[acyl-carrier protein] + NADP+  (cytosol)
   Genes: BE34_RS01385 or BE34_RS00300 or BE34_RS16760

93. 3-hydroxyacyl-[acyl-carrier-protein] dehydratase (n-C4:0) (3HAD40), EC 4.2.1.59
   (3R)-3-Hydroxyacyl-[acyl-carrier protein] -> But-2-enoyl-[acyl-carrier protein] + H2O  (cytosol)

94. enoyl-[acyl-carrier-protein] reductase (NADH) (n-C4:0) (EAR40x), EC 1.3.1.9
   But-2-enoyl-[acyl-carrier protein] + H+ + NADH -> Butyryl-ACP (n-C4:0ACP) + NAD+  (cytosol)
   Genes: BE34_RS15930

95. 12-methyl-trans-tridec-2-enoyl-ACPNAD+ oxidoreductase (A-specific) (EAR12M13x), EC 1.3.1.9
   12-methyl-trans-tridec-2-enoyl-ACP + H+ + NADH -> 12-methyl-tridecanoyl-ACP + NAD+  (cytosol)
   Genes: BE34_RS15930

96. 14-methyl-trans-pentadec-2-enoyl-ACPNAD+ oxidoreductase (A-specific) (EAR14M15x), EC 1.3.1.9
   14-methyl-trans-pentadec-2-enoyl-ACP + H+ + NADH -> 14-methyl-pentadecanoyl-ACP + NAD+  (cytosol)
   Genes: BE34_RS15930

97. 4-methyl-trans-pent-2-enoyl-ACPNAD+ oxidoreductase (A-specific) (EAR4M5x), EC 1.3.1.9
   4-methyl-trans-pent-2-enoyl-ACP + H+ + NADH -> 4-methyl-pentanoyl-ACP + NAD+  (cytosol)
   Genes: BE34_RS15930

98. 6-methyl-trans-hept-2-enoyl-ACPNAD+ oxidoreductase (A-specific) (EAR6M7x), EC 1.3.1.9
   6-methyl-trans-hept-2-enoyl-ACP + H+ + NADH -> 6-methyl-heptanoyl-ACP + NAD+  (cytosol)
   Genes: BE34_RS15930

99. 8-methyl-trans-non-2-enoyl-ACPNAD+ oxidoreductase (A-specific) (EAR8M9x), EC 1.3.1.9
   8-methyl-trans-non-2-enoyl-ACP + H+ + NADH -> 8-methyl-nonanoyl-ACP + NAD+  (cytosol)
   Genes: BE34_RS15930

100. 3-hydroxyacyl-CoA dehydratase (3-hydroxyisobutyryl-CoA) (ECOAH12), EC 4.2.1.17
   2-Methylprop-2-enoyl-CoA + H2O -> (S)-3-Hydroxyisobutyryl-CoA  (cytosol)
   Genes: BE34_RS03480 or BE34_RS10655

101. 3-hydroxyacyl-CoA ((R)-3-hydroxybutanoyl-CoA) (ECOAH1R), EC 4.2.1.55
   (R)-3-hydroxybutanoyl-CoA(4-) <-> crotonoyl-CoA(4-) + H2O  (cytosol)
   Genes: BE34_RS01395

102. 3-hydroxyacyl-CoA dehydratase (3-hydroxybutanoyl-CoA) (ECOAH1), EC 4.2.1.17
   (S)-3-hydroxybutanoyl-CoA(4-) <-> crotonoyl-CoA(4-) + H2O  (cytosol)
   Genes: BE34_RS10655 or BE34_RS03480

103. 2-Methylprop-2-enoyl-CoA (2-Methylbut-2-enoyl-CoA) (ECOAH9), EC 4.2.1.17
   2-methylcrotonoyl-CoA(4-) + H2O <-> (2S,3S)-3-hydroxy-2-methylbutanoyl-CoA(4-)  (cytosol)
   Genes: BE34_RS03480 or BE34_RS10655

104. 3-hydroxyacyl-CoA dehydrogenase (2-Methylacetoacetyl-CoA) (HACD9), EC 1.1.1.35
   (2S,3S)-3-hydroxy-2-methylbutanoyl-CoA(4-) + NAD+ <-> 2-methylacetoacetyl-CoA(4-) + H+ + NADH  (cytosol)
   Genes: ((BE34_RS10655 or BE34_RS03480 or BE34_RS15080) and unknown gene) or (BE34_RS15080 or BE34_RS03480 or BE34_RS10655)

105. Fatty-Acid- Coenzyme A Ligase (Tetradecanoate) (FACOAL140i), EC 6.2.1.3
   ATP + CoA + tetradecanoate (n-C14:0) -> AMP + Diphosphate + Tetradecanoyl-CoA (n-C14:0CoA)  (cytosol)
   Genes: BE34_RS13425 or WP_001295492.1

106. C160 Fatty Acid Activation (FACOAL160i), EC 6.2.1.3
   ATP + CoA + Hexadecanoate (n-C16:0) -> AMP + Palmitoyl-CoA (n-C16:0CoA) + Diphosphate  (cytosol)
   Genes: BE34_RS13425 or WP_001295492.1

107. Fatty-Acid- Coenzyme A Ligase (Hexadecenoate) (FACOAL161)
   ATP + CoA + Hexadecenoate (n-C16:1) <-> AMP + Hexadecenoyl-CoA (n-C16:1CoA) + Diphosphate  (cytosol)
   Genes: BE34_RS13425 or WP_001295492.1

108. C180 Fatty Acid Activation (FACOAL180i), EC 6.2.1.3
   ATP + CoA + octadecanoate (n-C18:0) -> AMP + Diphosphate + Stearoyl-CoA (n-C18:0CoA)  (cytosol)
   Genes: BE34_RS13425 or WP_001295492.1

109. C181 Fatty Acid Activation (FACOAL181i), EC 6.2.1.3
   ATP + CoA + octadecenoate (n-C18:1) -> AMP + Octadecenoyl-CoA (n-C18:1CoA) + Diphosphate  (cytosol)
   Genes: BE34_RS13425 or WP_001295492.1

110. fatty-acid--CoA ligase (ANTEISO15) (FACOALAI15), EC 6.2.1.3
   ATP + CoA + Fatty acid (Anteiso-C15:0) <-> fa4coa,Anteiso-C15:0 CoA Anteisopentadecanoyl-CoA + AMP + Diphosphate  (cytosol)
   Genes: BE34_RS13425 or WP_001295492.1

111. fatty-acid--CoA ligase (ANTEISO17) (FACOALAI17), EC 6.2.1.3
   ATP + CoA + Fatty acid (Anteiso-C17:0) <-> fa12coa,Anteiso-C17:0 CoA Anteisoheptadecanoyl-CoA + AMP + Diphosphate  (cytosol)
   Genes: WP_001295492.1 or BE34_RS13425

112. fatty-acid--CoA ligase (ISO14) (FACOALI14), EC 6.2.1.3
   ATP + CoA + Fatty acid (Iso-C14:0) <-> AMP + fa1coa,Iso-C14:0 CoA Isotetradecanoyl-CoA + Diphosphate  (cytosol)
   Genes: WP_001295492.1 or BE34_RS13425

113. fatty-acid--CoA ligase (ISO15) (FACOALI15), EC 6.2.1.3
   ATP + CoA + Fatty acid (Iso-C15:0) <-> AMP + fa3coa,Iso-C15:0 CoA Isopentadecanoyl-CoA + Diphosphate  (cytosol)
   Genes: BE34_RS13425 or WP_001295492.1

114. fatty-acid--CoA ligase (ISO16) (FACOALI16), EC 6.2.1.3
   ATP + CoA + Fatty acid (iso-C16:0) <-> AMP + fa6coa,Iso-C16:0 CoA Isohexadecanoyl-CoA + Diphosphate  (cytosol)
   Genes: WP_001295492.1 or BE34_RS13425

115. fatty-acid--CoA ligase (ISO17) (FACOALI17), EC 6.2.1.3
   ATP + CoA + Fatty acid (Iso-C17:0) <-> AMP + fa11coa, Iso-C17:0 CoA Isoheptadecanoyl-CoA + Diphosphate  (cytosol)
   Genes: WP_001295492.1 or BE34_RS13425

116. 3-hydroxyacyl-CoA dehydrogenase (acetoacetyl-CoA) (HACD1), EC 1.1.1.35
   Acetoacetyl-CoA + H+ + NADH <-> (S)-3-hydroxybutanoyl-CoA(4-) + NAD+  (cytosol)
   Genes: (unknown gene and (BE34_RS10655 or BE34_RS15080 or BE34_RS03480)) or (BE34_RS03480 or BE34_RS15080 or BE34_RS10655)

117. 3-hydroxyacyl-CoA dehydrogenase (3-oxohexanoyl-CoA) (HACD2), EC 1.1.1.35
   3-Oxohexanoyl-CoA + H+ + NADH <-> (S)-3-Hydroxyhexanoyl-CoA + NAD+  (cytosol)
   Genes: (unknown gene and (BE34_RS10655 or BE34_RS15080 or BE34_RS03480)) or (BE34_RS10655 or BE34_RS03480 or BE34_RS15080)

118. 3-hydroxyacyl-CoA dehydrogenase (3-oxooctanoyl-CoA) (HACD3), EC 1.1.1.35
   3-Oxooctanoyl-CoA + H+ + NADH <-> (S)-3-Hydroxyoctanoyl-CoA + NAD+  (cytosol)
   Genes: (unknown gene and (BE34_RS10655 or BE34_RS15080 or BE34_RS03480)) or (BE34_RS10655 or BE34_RS03480 or BE34_RS15080)

119. 3-hydroxyacyl-CoA dehydratase (3-hydroxyoctanoyl-CoA) (ECOAH3), EC 4.2.1.17
   (S)-3-Hydroxyoctanoyl-CoA <-> H2O + trans-Oct-2-enoyl-CoA  (cytosol)
   Genes: BE34_RS03480 or BE34_RS10655

120. 3-hydroxyacyl-CoA dehydrogenase (3-oxodecanoyl-CoA) (HACD4), EC 1.1.1.35
   3-Oxodecanoyl-CoA + H+ + NADH <-> (S)-3-Hydroxydecanoyl-CoA + NAD+  (cytosol)
   Genes: (unknown gene and (BE34_RS10655 or BE34_RS03480 or BE34_RS15080)) or (BE34_RS10655 or BE34_RS03480 or BE34_RS15080)

121. 3-hydroxyacyl-CoA dehydratase (3-hydroxydecanoyl-CoA) (ECOAH4), EC 4.2.1.17
   (S)-3-Hydroxydecanoyl-CoA <-> trans-Dec-2-enoyl-CoA + H2O  (cytosol)
   Genes: BE34_RS10655 or BE34_RS03480

122. 3-hydroxyacyl-CoA dehydrogenase (3-oxododecanoyl-CoA) (HACD5), EC 1.1.1.35
   3-Oxododecanoyl-CoA + H+ + NADH <-> (S)-3-Hydroxydodecanoyl-CoA + NAD+  (cytosol)
   Genes: ((BE34_RS03480 or BE34_RS15080 or BE34_RS10655) and unknown gene) or (BE34_RS03480 or BE34_RS15080 or BE34_RS10655)

123. 3-hydroxyacyl-CoA dehydratase (3-hydroxydodecanoyl-CoA) (ECOAH5), EC 4.2.1.17
   (S)-3-Hydroxydodecanoyl-CoA <-> trans-Dodec-2-enoyl-CoA + H2O  (cytosol)
   Genes: BE34_RS10655 or BE34_RS03480

124. 3-hydroxyacyl-CoA dehydrogenase (3-oxotetradecanoyl-CoA) (HACD6), EC 1.1.1.35
   3-Oxotetradecanoyl-CoA + H+ + NADH <-> (S)-3-Hydroxytetradecanoyl-CoA + NAD+  (cytosol)
   Genes: (unknown gene and (BE34_RS15080 or BE34_RS03480 or BE34_RS10655)) or (BE34_RS03480 or BE34_RS15080 or BE34_RS10655)

125. 3-hydroxyacyl-CoA dehydratase (3-hydroxytetradecanoyl-CoA) (ECOAH6), EC 4.2.1.17
   (S)-3-Hydroxytetradecanoyl-CoA <-> H2O + trans-Tetradec-2-enoyl-CoA  (cytosol)
   Genes: BE34_RS10655 or BE34_RS03480

126. 3-hydroxyacyl-CoA dehydrogenase (3-oxohexadecanoyl-CoA) (HACD7), EC 1.1.1.35
   3-oxopalmitoyl-CoA(4-) + H+ + NADH <-> (S)-3-Hydroxyhexadecanoyl-CoA + NAD+  (cytosol)
   Genes: (unknown gene and (BE34_RS10655 or BE34_RS15080 or BE34_RS03480)) or (BE34_RS03480 or BE34_RS15080 or BE34_RS10655)

127. 3-hydroxyacyl-CoA dehydratase (3-hydroxyhexadecanoyl-CoA) (ECOAH7), EC 4.2.1.17
   (S)-3-Hydroxyhexadecanoyl-CoA <-> H2O + trans-Hexadec-2-enoyl-CoA  (cytosol)
   Genes: BE34_RS10655 or BE34_RS03480

128. 3-hydroxyadipyl-CoA dehydrogenase (NADH) (HADPCOADH3), EC 1.1.1.35
   (3S)-3-Hydroxyadipyl-CoA + NAD+ -> H+ + NADH + 3-Oxoadipyl-CoA  (cytosol)
   Genes: (unknown gene and (BE34_RS10655 or BE34_RS03480 or BE34_RS15080)) or (BE34_RS03480 or BE34_RS15080 or BE34_RS10655)

129. Palmitoyl Coenzyme A Hydrolase (RE0578C)
   docosanoylcoa + H2O <-> CoA + Behenic acid + H+  (cytosol)
   Genes: BE34_RS11505 or BE34_RS20340

130. Palmitoyl Coenzyme A Hydrolase (RE0579C), EC 3.1.2.2
   H2O + tetracosanoyl-CoA (n-C24:0CoA) <-> CoA + H+ + lignocerate  (cytosol)
   Genes: BE34_RS20340 or BE34_RS11505

131. RE3237 (RE3237C)
   H2O + nervonyl coenzyme A <-> CoA + H+ + nervonate  (cytosol)
   Genes: BE34_RS20340 or BE34_RS11505

132. RE3238 (RE3238C)
   11-cis-eicosenoyl-CoA + H2O <-> Eicosenoic acid + CoA + H+  (cytosol)
   Genes: BE34_RS20340 or BE34_RS11505

133. RE3239 (RE3239C)
   cis-13-docosenoyl-CoA + H2O <-> CoA + docosenoic acid (C22:1) + H+  (cytosol)
   Genes: BE34_RS20340 or BE34_RS11505